Pyrimidine metabolism in Lactiplantibacillus plantarum 19L3
Subsystem of Lactobacillus plantarum 19L3 (Tjmoutinho/Lactobacillus), a genome-scale metabolic model of Lactiplantibacillus plantarum 19L3. It holds 42 reactions and 44 genes.
The model file names no subsystems; reactions are grouped by the subsystem or pathway that their identifiers have in BiGG, VMH, KEGG or MetaCyc, so a group may be only a fragment of its pathway.

1. ATP:CMP phosphotransferase, EC 2.7.4.14, 2.7.4.25
   ATP + CMP + H+ ⇌ ADP + CDP  (cytosol)
   Genes: 1399793_._4_._peg_._2869

2. 2'-Deoxycytidine diphosphate:oxidized-thioredoxin 2'-oxidoreductase, EC 1.17.4.1
   CDP + trdrd → H2O + dCDP + trdox  (cytosol)
   Genes: (1399793_._4_._peg_._1023 or 1399793_._4_._peg_._3234) and (1399793_._4_._peg_._1024 or 1399793_._4_._peg_._3184) and (1399793_._4_._peg_._2926 or 1399793_._4_._peg_._515)

3. ATP:dCDP phosphotransferase, EC 2.7.4.6
   ATP + dCDP ⇌ ADP + dCTP  (cytosol)
   Genes: 1399793_._4_._peg_._1626

4. ATP:dCMP phosphotransferase, EC 2.7.4.14, 2.7.4.25
   ATP + H+ + dCMP ⇌ ADP + dCDP  (cytosol)
   Genes: 1399793_._4_._peg_._2869

5. NADPH:oxidized-thioredoxin oxidoreductase, EC 1.6.4.5, 1.8.1.9
   NADPH + H+ + trdox ⇌ NADP + trdrd  (cytosol)
   Genes: 1399793_._4_._peg_._1800 or 1399793_._4_._peg_._2378

6. 2'-Deoxyuridine 5'-triphosphate:oxydized-thioredoxin 2'-oxidoreductase, EC 1.17.4.2
   CTP + trdrd → H2O + dCTP + trdox  (cytosol)
   Genes: 1399793_._4_._peg_._208 or 1399793_._4_._peg_._3163

7. 2'-Deoxyuridine 5'-triphosphate:oxydized-thioredoxin 2'-oxidoreductase, EC 1.17.4.2
   UTP + trdrd → H2O + dUTP + trdox  (cytosol)
   Genes: 1399793_._4_._peg_._208 or 1399793_._4_._peg_._3163

8. ATP:dUDP phosphotransferase, EC 2.7.4.6
   ATP + dUDP ⇌ ADP + dUTP  (cytosol)
   Genes: 1399793_._4_._peg_._1626

9. dUTP nucleotidohydrolase, EC 3.6.1.19, 3.6.1.23
   H2O + dUTP → PPi + 2 H+ + dUMP  (cytosol)
   Genes: 1399793_._4_._peg_._2732 or 1399793_._4_._peg_._2581

10. ATP:deoxyuridine 5'-phosphotransferase, EC 2.7.1.21
   ATP + Deoxyuridine ⇌ ADP + H+ + dUMP  (cytosol)
   Genes: 1399793_._4_._peg_._1229

11. ATP:dUMP phosphotransferase, EC 2.7.4.4, 2.7.4.9
   ATP + H+ + dUMP ⇌ ADP + dUDP  (cytosol)
   Genes: 1399793_._4_._peg_._2986

12. 5,10-Methylenetetrahydrofolate:dUMP C-methyltransferase, EC 2.1.1.45
   5-10-Methylenetetrahydrofolate + dUMP → dTMP + Dihydrofolate  (cytosol)
   Genes: 1399793_._4_._peg_._2858

13. ATP:thymidine 5'-phosphotransferase, EC 2.7.1.21
   ATP + Thymidine ⇌ ADP + H+ + dTMP  (cytosol)
   Genes: 1399793_._4_._peg_._1229

14. ATP:dTMP phosphotransferase, EC 2.7.4.12, 2.7.4.13, 2.7.4.9
   ATP + H+ + dTMP ⇌ ADP + dTDP  (cytosol)
   Genes: 1399793_._4_._peg_._1008

15. ATP:dTDP phosphotransferase, EC 2.7.4.6
   ATP + dTDP ⇌ ADP + TTP  (cytosol)
   Genes: 1399793_._4_._peg_._1626

16. 2'-Deoxyuridine 5'-diphosphate:oxidized-thioredoxin 2'-oxidoreductase, EC 1.17.4.1
   UDP + trdrd → H2O + dUDP + trdox  (cytosol)
   Genes: (1399793_._4_._peg_._1023 or 1399793_._4_._peg_._3234) and (1399793_._4_._peg_._1024 or 1399793_._4_._peg_._3184) and (1399793_._4_._peg_._2926 or 1399793_._4_._peg_._515)

17. ATP:CDP phosphotransferase, EC 2.7.4.6
   ATP + CDP ⇌ ADP + CTP  (cytosol)
   Genes: 1399793_._4_._peg_._1626

18. UTP:ammonia ligase(ADP-forming), EC 6.3.4.2
   ATP + NH3 + UTP ⇌ ADP + Phosphate + CTP + 2 H+  (cytosol)
   Genes: 1399793_._4_._peg_._864 or 1399793_._4_._peg_._2522

19. dCMP aminohydrolase, EC 3.5.4.12
   H2O + H+ + dCMP → NH3 + dUMP  (cytosol)
   Genes: 1399793_._4_._peg_._2595

20. Orotidine-5'-phosphate:diphosphate phospho-alpha-D-ribosyl-transferase, EC 2.4.2.10
   PRPP + Orotate → PPi + H+ + Orotidylic acid  (cytosol)
   Genes: 1399793_._4_._peg_._537 or 1399793_._4_._peg_._557

21. orotidine-5'-phosphate carboxy-lyase (UMP-forming), EC 4.1.1.23
   H+ + Orotidylic acid → CO2 + UMP  (cytosol)
   Genes: 1399793_._4_._peg_._538

22. GTP:uridine 5'-phosphotransferase, EC 2.7.1.48
   GTP + Uridine ⇌ GDP + H+ + UMP  (cytosol)
   Genes: 1399793_._4_._peg_._2949

23. ATP:UMP phosphotransferase, EC 2.7.4.14, 2.7.4.22, 2.7.4.4
   ATP + H+ + UMP ⇌ ADP + UDP  (cytosol)
   Genes: 1399793_._4_._peg_._474 or 1399793_._4_._peg_._2986

24. ATP:uridine 5'-phosphotransferase, EC 2.7.1.48
   ATP + Uridine ⇌ ADP + H+ + UMP  (cytosol)
   Genes: 1399793_._4_._peg_._2949

25. ITP:uridine 5'-phosphotransferase, EC 2.7.1.48
   ITP + Uridine ⇌ H+ + IDP + UMP  (cytosol)
   Genes: 1399793_._4_._peg_._2949

26. ITP:cytidine 5'-phosphotransferase, EC 2.7.1.48
   ITP + Cytidine ⇌ CMP + H+ + IDP  (cytosol)
   Genes: 1399793_._4_._peg_._2869

27. (S)-Dihydroorotate amidohydrolase, EC 3.5.2.3
   H2O + S-Dihydroorotate ⇌ H+ + N-Carbamoyl-L-aspartate  (cytosol)
   Genes: 1399793_._4_._peg_._542

28. GTP:cytidine 5'-phosphotransferase, EC 2.7.1.-, 2.7.1.48
   GTP + Cytidine ⇌ GDP + CMP + H+  (cytosol)
   Genes: 1399793_._4_._peg_._2949

29. 2',3'-Cyclic CMP 3'-nucleotidohydrolase, EC 3.1.4.16
   H2O + 2',3'-Cyclic CMP → H+ + 3'-CMP  (cytosol)
   Genes: 1399793_._4_._peg_._2576

30. 5,6-Dihydrouracil:NAD+ oxidoreductase, EC 1.3.1.1
   NAD + Hydrouracil ⇌ NADH + H+ + Uracil  (cytosol)
   Genes: 1399793_._4_._peg_._2092

31. uracil hydro-lyase (adding D-ribose 5-phosphate;pseudouridine-5'-phosphate-forming), EC 3.2.-.-, 4.2.1.70
   Uracil + ribose-5-phosphate → H2O + Pseudouridine 5'-phosphate  (cytosol)
   Genes: 1399793_._4_._peg_._1610 and 1399793_._4_._peg_._2645 and 1399793_._4_._peg_._2887

32. UMP:diphosphate phospho-alpha-D-ribosyltransferase, EC 2.4.2.9
   Uracil + PRPP → PPi + H+ + UMP  (cytosol)
   Genes: (1399793_._4_._peg_._2644 or 1399793_._4_._peg_._544) and 1399793_._4_._peg_._1234

33. 2',3'-Cyclic UMP 3'-nucleotidohydrolase, EC 3.1.4.16
   H2O + 2',3'-Cyclic UMP → H+ + 3'-UMP  (cytosol)
   Genes: 1399793_._4_._peg_._2576

34. hydrogen-carbonate:L-glutamine amido-ligase (ADP-forming, carbamate-phosphorylating), EC 6.3.5.5
   H2O + 2 ATP + L-Glutamine + H2CO3 → 2 ADP + Phosphate + L-Glutamate + 2 H+ + Carbamoylphosphate  (cytosol)
   Genes: (1399793_._4_._peg_._2642 or 1399793_._4_._peg_._540 or 1399793_._4_._peg_._892) and (1399793_._4_._peg_._2643 or 1399793_._4_._peg_._541 or 1399793_._4_._peg_._893 or 1399793_._4_._peg_._894)

35. Carbamoyl-phosphate:L-aspartate carbamoyltransferase, EC 2.1.3.2
   L-Aspartate + Carbamoylphosphate → Phosphate + H+ + N-Carbamoyl-L-aspartate  (cytosol)
   Genes: 1399793_._4_._peg_._543

36. ATP:cytidine 5'-phosphotransferase, EC 2.7.1.-, 2.7.1.213, 2.7.1.48
   ATP + Cytidine ⇌ ADP + CMP + H+  (cytosol)
   Genes: 1399793_._4_._peg_._2949

37. Deoxycytidine aminohydrolase, EC 3.5.4.14, 3.5.4.5
   H2O + H+ + Deoxycytidine → NH3 + Deoxyuridine  (cytosol)
   Genes: 1399793_._4_._peg_._2306

38. Cytidine aminohydrolase, EC 3.5.4.5
   H2O + H+ + Cytidine → NH3 + Uridine  (cytosol)
   Genes: 1399793_._4_._peg_._2306

39. 5,6-Dihydrothymine:NAD+ oxidoreductase, EC 1.3.1.1
   NAD + Dihydrothymine ⇌ NADH + H+ + Thymine  (cytosol)
   Genes: 1399793_._4_._peg_._2092

40. ATP:UDP phosphotransferase, EC 2.7.4.6
   ATP + UDP ⇌ ADP + UTP  (cytosol)
   Genes: 1399793_._4_._peg_._1626

41. UTP:L-glutamine amido-ligase (ADP-forming), EC 6.3.4.2
   H2O + ATP + L-Glutamine + UTP → ADP + Phosphate + L-Glutamate + CTP + 2 H+  (cytosol)
   Genes: 1399793_._4_._peg_._864 or 1399793_._4_._peg_._2522

42. UTP:cytidine 5'-phosphotransferase, EC 2.7.1.48
   UTP + Cytidine ⇌ UDP + CMP + H+  (cytosol)
   Genes: 1399793_._4_._peg_._2949